Reactions with no subsystem in an organism or community that the file does not name
Subsystem of bin15.fa_assembly.RAST.mdl (vicru93/Community-scale-metabolic-modelling-in-AD), a genome-scale metabolic model of an organism or community that the file does not name. It holds 78 reactions and 228 genes.

1. FACOAL160(ISO), EC 6.2.1.3
   ATP + CoA + fa6 → PPi + AMP + fa6coa  (cytosol)
   Genes: bin15.fa_assembly.RAST.CDS.1490_mRNA and bin15.fa_assembly.RAST.CDS.766_mRNA and bin15.fa_assembly.RAST.CDS.424 and bin15.fa_assembly.RAST.CDS.766 and bin15.fa_assembly.RAST.CDS.424_mRNA and bin15.fa_assembly.RAST.CDS.1275 and bin15.fa_assembly.RAST.CDS.1275_mRNA and bin15.fa_assembly.RAST.CDS.1490
   MetaNetX MNXR134818

2. isohexadecanoyl-phosphatidate cytidylyltransferase, EC 2.7.7.41
   CTP + 1,2-diisohexadecanoyl-sn-glycerol 3-phosphate → PPi + H+ + CDP-1,2-diisohexadecanoylglycerol  (cytosol)
   Genes: bin15.fa_assembly.RAST.CDS.157 and bin15.fa_assembly.RAST.CDS.157_mRNA
   MetaNetX MNXR136221

3. isohexadecanoyl-CDPdiacylglycerol:sn-glycerol-3-phosphate 3-phosphatidyltransferase, EC 2.7.8.5
   Glycerol-3-phosphate + CDP-1,2-diisohexadecanoylglycerol ⇌ CMP + Diisohexadecanoylphosphatidylglycerophosphate  (cytosol)
   Genes: bin15.fa_assembly.RAST.CDS.798 and bin15.fa_assembly.RAST.CDS.798_mRNA
   MetaNetX MNXR136260

4. Gly-Phe aminopeptidase, EC 3.4.11.2
   H2O + Gly-Phe ⇌ Glycine + L-Phenylalanine  (cytosol)
   Genes: bin15.fa_assembly.RAST.CDS.898 and bin15.fa_assembly.RAST.CDS.898_mRNA
   MetaNetX MNXR100357

5. aminopeptidase, EC 3.4.13.18
   H2O + L-alanylglycine ⇌ Glycine + L-Alanine  (cytosol)
   Genes: bin15.fa_assembly.RAST.CDS.898 and bin15.fa_assembly.RAST.CDS.898_mRNA
   Rhea 36468; MetaNetX MNXR123346

6. Gly-Try aminopeptidase, EC 3.4.11.2
   H2O + Gly-Tyr ⇌ Glycine + L-Tyrosine  (cytosol)
   Genes: bin15.fa_assembly.RAST.CDS.898 and bin15.fa_assembly.RAST.CDS.898_mRNA
   MetaNetX MNXR129847

7. aminopeptidase, EC 3.4.13.18
   H2O + Gly-Gln ⇌ Glycine + L-Glutamine  (cytosol)
   Genes: bin15.fa_assembly.RAST.CDS.898 and bin15.fa_assembly.RAST.CDS.898_mRNA
   Rhea 37316; MetaNetX MNXR123351

8. Gly-Cys aminopeptidase, EC 3.4.11.2
   H2O + Gly-Cys ⇌ Glycine + L-Cysteine  (cytosol)
   Genes: bin15.fa_assembly.RAST.CDS.898 and bin15.fa_assembly.RAST.CDS.898_mRNA
   MetaNetX MNXR137157

9. Protein synthesis (B. subtilis)
   0.388589 L-Glutamate + 27.685 H2O + 35.595 ATP + 0.904338 Glycine + 0.759012 L-Alanine + 0.506271 L-Lysine + 0.356206 L-Aspartate + 0.437557 L-Arginine + 0.388589 L-Glutamine + 0.318295 L-Serine + 0.226677 L-Methionine + 0.0837204 L-Tryptophan + 0.274066 L-Phenylalanine + 0.21404 L-Tyrosine + 0.135058 L-Cysteine + 0.665814 L-Leucine + 0.140587 L-Histidine + 0.326983 L-Proline + 0.356206 L-Asparagine + 0.624744 L-Valine + 0.374372 L-Threonine + 0.428869 L-Isoleucine → Protein + 35.595 ADP + 35.595 Phosphate + 35.595 H+  (cytosol)
   Genes: bin15.fa_assembly.RAST.CDS.1393_mRNA and bin15.fa_assembly.RAST.CDS.562 and bin15.fa_assembly.RAST.CDS.562_mRNA and bin15.fa_assembly.RAST.CDS.49_mRNA and bin15.fa_assembly.RAST.CDS.774_mRNA and bin15.fa_assembly.RAST.CDS.403 and bin15.fa_assembly.RAST.CDS.1394_mRNA and bin15.fa_assembly.RAST.CDS.50_mRNA and bin15.fa_assembly.RAST.CDS.1008 and bin15.fa_assembly.RAST.CDS.1099 and bin15.fa_assembly.RAST.CDS.1017 and bin15.fa_assembly.RAST.CDS.1392 and bin15.fa_assembly.RAST.CDS.1373_mRNA and bin15.fa_assembly.RAST.CDS.1022_mRNA and bin15.fa_assembly.RAST.CDS.272_mRNA and bin15.fa_assembly.RAST.CDS.409 and bin15.fa_assembly.RAST.CDS.262 and bin15.fa_assembly.RAST.CDS.1023_mRNA and bin15.fa_assembly.RAST.CDS.810 and bin15.fa_assembly.RAST.CDS.1013_mRNA and bin15.fa_assembly.RAST.CDS.197 and bin15.fa_assembly.RAST.CDS.200_mRNA and bin15.fa_assembly.RAST.CDS.619 and bin15.fa_assembly.RAST.CDS.403_mRNA and bin15.fa_assembly.RAST.CDS.275 and bin15.fa_assembly.RAST.CDS.1103_mRNA and bin15.fa_assembly.RAST.CDS.1388 and bin15.fa_assembly.RAST.CDS.1023 and bin15.fa_assembly.RAST.CDS.1012 and bin15.fa_assembly.RAST.CDS.1234 and bin15.fa_assembly.RAST.CDS.240_mRNA and bin15.fa_assembly.RAST.CDS.405_mRNA and bin15.fa_assembly.RAST.CDS.406_mRNA and bin15.fa_assembly.RAST.CDS.8 and bin15.fa_assembly.RAST.CDS.162_mRNA and bin15.fa_assembly.RAST.CDS.1016_mRNA and bin15.fa_assembly.RAST.CDS.491 and bin15.fa_assembly.RAST.CDS.222 and bin15.fa_assembly.RAST.CDS.248_mRNA and bin15.fa_assembly.RAST.CDS.1309 and bin15.fa_assembly.RAST.CDS.1522 and bin15.fa_assembly.RAST.CDS.402_mRNA and bin15.fa_assembly.RAST.CDS.808 and bin15.fa_assembly.RAST.CDS.249 and bin15.fa_assembly.RAST.CDS.1009 and bin15.fa_assembly.RAST.CDS.285 and bin15.fa_assembly.RAST.CDS.8_mRNA and bin15.fa_assembly.RAST.CDS.402 and bin15.fa_assembly.RAST.CDS.1017_mRNA and bin15.fa_assembly.RAST.CDS.248 and bin15.fa_assembly.RAST.CDS.407_mRNA and bin15.fa_assembly.RAST.CDS.1514_mRNA and bin15.fa_assembly.RAST.CDS.249_mRNA and bin15.fa_assembly.RAST.CDS.1391_mRNA and bin15.fa_assembly.RAST.CDS.277_mRNA and bin15.fa_assembly.RAST.CDS.408 and bin15.fa_assembly.RAST.CDS.1394 and bin15.fa_assembly.RAST.CDS.1010_mRNA and bin15.fa_assembly.RAST.CDS.984 and bin15.fa_assembly.RAST.CDS.162 and bin15.fa_assembly.RAST.CDS.285_mRNA and bin15.fa_assembly.RAST.CDS.1259_mRNA and bin15.fa_assembly.RAST.CDS.1013 and bin15.fa_assembly.RAST.CDS.1014 and bin15.fa_assembly.RAST.CDS.222_mRNA and bin15.fa_assembly.RAST.CDS.632_mRNA and bin15.fa_assembly.RAST.CDS.240 and bin15.fa_assembly.RAST.CDS.774 and bin15.fa_assembly.RAST.CDS.277 and bin15.fa_assembly.RAST.CDS.1480 and bin15.fa_assembly.RAST.CDS.1391 and bin15.fa_assembly.RAST.CDS.90_mRNA and bin15.fa_assembly.RAST.CDS.399_mRNA and bin15.fa_assembly.RAST.CDS.493 and bin15.fa_assembly.RAST.CDS.1393 and bin15.fa_assembly.RAST.CDS.90 and bin15.fa_assembly.RAST.CDS.1015 and bin15.fa_assembly.RAST.CDS.1308 and bin15.fa_assembly.RAST.CDS.984_mRNA and bin15.fa_assembly.RAST.CDS.1022 and bin15.fa_assembly.RAST.CDS.526 and bin15.fa_assembly.RAST.CDS.200 and bin15.fa_assembly.RAST.CDS.404_mRNA and bin15.fa_assembly.RAST.CDS.1522_mRNA and bin15.fa_assembly.RAST.CDS.1103 and bin15.fa_assembly.RAST.CDS.526_mRNA and bin15.fa_assembly.RAST.CDS.491_mRNA and bin15.fa_assembly.RAST.CDS.808_mRNA and bin15.fa_assembly.RAST.CDS.959_mRNA and bin15.fa_assembly.RAST.CDS.1009_mRNA and bin15.fa_assembly.RAST.CDS.1010 and bin15.fa_assembly.RAST.CDS.642 and bin15.fa_assembly.RAST.CDS.1011 and bin15.fa_assembly.RAST.CDS.1012_mRNA and bin15.fa_assembly.RAST.CDS.1282 and bin15.fa_assembly.RAST.CDS.401_mRNA and bin15.fa_assembly.RAST.CDS.632 and bin15.fa_assembly.RAST.CDS.399 and bin15.fa_assembly.RAST.CDS.400_mRNA and bin15.fa_assembly.RAST.CDS.1025 and bin15.fa_assembly.RAST.CDS.1307 and bin15.fa_assembly.RAST.CDS.49 and bin15.fa_assembly.RAST.CDS.1016 and bin15.fa_assembly.RAST.CDS.406 and bin15.fa_assembly.RAST.CDS.1259 and bin15.fa_assembly.RAST.CDS.401 and bin15.fa_assembly.RAST.CDS.262_mRNA and bin15.fa_assembly.RAST.CDS.1021 and bin15.fa_assembly.RAST.CDS.197_mRNA and bin15.fa_assembly.RAST.CDS.405 and bin15.fa_assembly.RAST.CDS.810_mRNA and bin15.fa_assembly.RAST.CDS.407 and bin15.fa_assembly.RAST.CDS.272 and bin15.fa_assembly.RAST.CDS.1373 and bin15.fa_assembly.RAST.CDS.404 and bin15.fa_assembly.RAST.CDS.1025_mRNA and bin15.fa_assembly.RAST.CDS.408_mRNA and bin15.fa_assembly.RAST.CDS.1014_mRNA and bin15.fa_assembly.RAST.CDS.676 and bin15.fa_assembly.RAST.CDS.409_mRNA and bin15.fa_assembly.RAST.CDS.1282_mRNA and bin15.fa_assembly.RAST.CDS.50 and bin15.fa_assembly.RAST.CDS.1392_mRNA and bin15.fa_assembly.RAST.CDS.1514 and bin15.fa_assembly.RAST.CDS.400 and bin15.fa_assembly.RAST.CDS.642_mRNA and bin15.fa_assembly.RAST.CDS.398_mRNA and bin15.fa_assembly.RAST.CDS.959 and bin15.fa_assembly.RAST.CDS.398 and bin15.fa_assembly.RAST.CDS.619_mRNA and bin15.fa_assembly.RAST.CDS.1008_mRNA and bin15.fa_assembly.RAST.CDS.1031_mRNA and bin15.fa_assembly.RAST.CDS.1015_mRNA and bin15.fa_assembly.RAST.CDS.1031
   MetaNetX MNXR134852

10. GramNegativeBiomass
   0.0121667 DNA + 0.544167 Protein + 0.191167 mRNA + 0.00160004 CoA + 0.00160004 ACP + 0.00160004 NAD + 0.00160004 NADP + 0.00160004 K+ + 0.00160004 Mg + 0.00160004 fe3 + 0.00160004 Ca2+ + 0.00160004 Cl- + 0.00160004 Co2+ + 0.00160004 Cu2+ + 0.00160004 FAD + 0.00160004 Fe2+ + 0.00160004 Mn2+ + 0.00160004 Sulfate + 0.00160004 Zn2+ + 0.00160004 Pyridoxal phosphate + 0.00160004 Riboflavin + 0.00160004 S-Adenosyl-L-methionine + 0.00160004 10-Formyltetrahydrofolate + 0.00160004 Tetrahydrofolate + 0.00160004 5-Methyltetrahydrofolate + 0.00160004 GSH + 0.00160004 Heme + 0.00160004 Siroheme + 0.00160004 Spermidine + 0.00160004 Putrescine + 0.00160004 TPP + 0.00160004 Ubiquinone-8 + 0.00160004 2-Demethylmenaquinone 8 + 0.00160004 Menaquinone 8 + 0.00160004 Calomide + 0.0248035 Stearoylcardiolipin (B. subtilis) + 0.0248035 Phosphatidylglycerol dioctadecanoyl + 0.0248035 phosphatidylethanolamine dioctadecanoyl + 0.0320793 Lauroyl-KDO2-lipid IV(A) + 0.0320793 Bactoprenyl diphosphate + 0.0320793 Peptidoglycan polymer (n subunits) + 40 ATP + 40 H2O → 0.00160004 apo-ACP + 39.9984 Phosphate + 0.00160004 Dimethylbenzimidazole + 0.00160004 Cobinamide + 0.0320793 Peptidoglycan polymer (n-1 subunits) + 40 ADP + 40 H+ + Biomass  (cytosol)

11. Peptidoglycan subunit synthesis
   Undecaprenyl-diphospho-N-acetylmuramoyl--N-acetylglucosamine-L-ala-D-glu-meso-2-6-diaminopimeloyl-D-ala-D-ala + Peptidoglycan polymer (n-1 subunits) ⇌ Bactoprenyl diphosphate + Peptidoglycan polymer (n subunits)  (cytosol)
   Genes: bin15.fa_assembly.RAST.CDS.525 and bin15.fa_assembly.RAST.CDS.1456 and bin15.fa_assembly.RAST.CDS.1284
   MetaNetX MNXR136199

12. Gly-Leu aminopeptidase, EC 3.4.11.2
   H2O + Gly-Leu ⇌ Glycine + L-Leucine  (cytosol)
   Genes: bin15.fa_assembly.RAST.CDS.898 and bin15.fa_assembly.RAST.CDS.898_mRNA
   MetaNetX MNXR100349

13. aminopeptidase, EC 3.4.13.18
   H2O + Gly-Met ⇌ Glycine + L-Methionine  (cytosol)
   Genes: bin15.fa_assembly.RAST.CDS.898 and bin15.fa_assembly.RAST.CDS.898_mRNA
   Rhea 37324; MetaNetX MNXR123343

14. methionyl aminopeptidase
   H2O + gly-asn-L ⇌ Glycine + L-Asparagine  (cytosol)
   Genes: bin15.fa_assembly.RAST.CDS.898 and bin15.fa_assembly.RAST.CDS.898_mRNA
   MetaNetX MNXR137145

15. methionyl aminopeptidase
   H2O + H+ + met-L-ala-L ⇌ L-Alanine + L-Methionine  (cytosol)
   Genes: bin15.fa_assembly.RAST.CDS.898 and bin15.fa_assembly.RAST.CDS.898_mRNA
   MetaNetX MNXR137141

16. methionyl aminopeptidase
   H2O + ala-L-Thr-L ⇌ L-Alanine + L-Threonine  (cytosol)
   Genes: bin15.fa_assembly.RAST.CDS.898 and bin15.fa_assembly.RAST.CDS.898_mRNA
   MetaNetX MNXR137144

17. aminopeptidase, EC 3.4.13.18
   H2O + Ala-Gln ⇌ L-Alanine + L-Glutamine  (cytosol)
   Genes: bin15.fa_assembly.RAST.CDS.898 and bin15.fa_assembly.RAST.CDS.898_mRNA
   Rhea 37276; MetaNetX MNXR123345

18. methionyl aminopeptidase
   H2O + ala-L-glu-L ⇌ L-Glutamate + L-Alanine  (cytosol)
   Genes: bin15.fa_assembly.RAST.CDS.898 and bin15.fa_assembly.RAST.CDS.898_mRNA
   MetaNetX MNXR137143

19. aminopeptidase, EC 3.4.13.18
   H2O + ala-L-asp-L ⇌ L-Alanine + L-Aspartate  (cytosol)
   Genes: bin15.fa_assembly.RAST.CDS.898 and bin15.fa_assembly.RAST.CDS.898_mRNA
   Rhea 37268; MetaNetX MNXR123344

20. aminopeptidase, EC 3.4.13.18
   H2O + Ala-His ⇌ L-Alanine + L-Histidine  (cytosol)
   Genes: bin15.fa_assembly.RAST.CDS.898 and bin15.fa_assembly.RAST.CDS.898_mRNA
   Rhea 37284; MetaNetX MNXR123347, MNXR142490

21. 5-methyl-3-hydroxy-hexanoyl-ACP hydro-lyase, EC 4.2.1.0
   5-methyl-3-hydroxy-hexanoyl-ACP ⇌ H2O + 5-methyl-trans-hex-2-enoyl-ACP  (cytosol)
   Genes: bin15.fa_assembly.RAST.CDS.1473 and bin15.fa_assembly.RAST.CDS.1473_mRNA
   MetaNetX MNXR134883

22. 7-methyl-3-hydroxy-octanoyl-ACP hydro-lyase, EC 4.2.1.0
   7-methyl-3-hydroxy-octanoyl-ACP ⇌ H2O + 7-methyl-trans-oct-2-enoyl-ACP  (cytosol)
   Genes: bin15.fa_assembly.RAST.CDS.1473 and bin15.fa_assembly.RAST.CDS.1473_mRNA
   MetaNetX MNXR134887

23. palmitoyl-lipoteichoic acid synthesis (n=24), linked, N-acetylglucosamine substituted, EC 2.7.8.-
   24 UDP-N-acetylglucosamine + Palmitoyllipoteichoic acid (n=24), linked, unsubstituted ⇌ 24 UDP + Palmitoyllipoteichoic acid (n=24), linked, N-acetyl-D-glucosamine  (cytosol)
   Genes: bin15.fa_assembly.RAST.CDS.1348 and bin15.fa_assembly.RAST.CDS.1348_mRNA
   MetaNetX MNXR136303

24. methionyl aminopeptidase
   H2O + gly-pro-L → Glycine + L-Proline  (cytosol)
   Genes: bin15.fa_assembly.RAST.CDS.898 and bin15.fa_assembly.RAST.CDS.898_mRNA
   MetaNetX MNXR137142

25. (S)-2-methylbutanoyl-CoA:oxygen 2,3-oxidoreductase, EC 1.3.99.2
   O2 + 2 2-Methylbutyryl-CoA → 2 H2O + 2 Tiglyl-CoA  (cytosol)
   Genes: bin15.fa_assembly.RAST.CDS.109_mRNA and bin15.fa_assembly.RAST.CDS.108 and bin15.fa_assembly.RAST.CDS.109 and bin15.fa_assembly.RAST.CDS.108_mRNA
   MetaNetX MNXR95309

26. FACOAL150(anteiso), EC 6.2.1.3
   ATP + CoA + fa4 → PPi + AMP + fa4coa  (cytosol)
   Genes: bin15.fa_assembly.RAST.CDS.1490_mRNA and bin15.fa_assembly.RAST.CDS.766_mRNA and bin15.fa_assembly.RAST.CDS.424 and bin15.fa_assembly.RAST.CDS.766 and bin15.fa_assembly.RAST.CDS.424_mRNA and bin15.fa_assembly.RAST.CDS.1275 and bin15.fa_assembly.RAST.CDS.1275_mRNA and bin15.fa_assembly.RAST.CDS.1490
   MetaNetX MNXR134816

27. isotetradecanoyl-phosphatidate cytidylyltransferase, EC 2.7.7.41
   CTP + 1,2-diisotetradecanoyl-sn-glycerol 3-phosphate → PPi + H+ + CDP-1,2-diisotetradecanoylglycerol  (cytosol)
   Genes: bin15.fa_assembly.RAST.CDS.157 and bin15.fa_assembly.RAST.CDS.157_mRNA
   MetaNetX MNXR136218

28. isotetradecanoyl-CDPdiacylglycerol:sn-glycerol-3-phosphate 3-phosphatidyltransferase, EC 2.7.8.5
   Glycerol-3-phosphate + CDP-1,2-diisotetradecanoylglycerol ⇌ CMP + Diisotetradecanoylphosphatidylglycerophosphate  (cytosol)
   Genes: bin15.fa_assembly.RAST.CDS.798 and bin15.fa_assembly.RAST.CDS.798_mRNA
   MetaNetX MNXR136257

29. anteisopentadecanoyl-lipoteichoic acid synthesis (n=24), linked, N-acetylglucosamine substituted, EC 2.7.8.-
   24 UDP-N-acetylglucosamine + Anteisopentadecanoyllipoteichoic acid (n=24), linked, unsubstituted ⇌ 24 UDP + Anteisopentadecanoyllipoteichoic acid (n=24), linked, N-acetyl-D-glucosamine  (cytosol)
   Genes: bin15.fa_assembly.RAST.CDS.1348 and bin15.fa_assembly.RAST.CDS.1348_mRNA
   MetaNetX MNXR136310

30. Acetyl-CoA:carbon-dioxide ligase (ADP-forming), EC 6.4.1.2
   Acetyl-CoA + Carboxybiotin-carboxyl-carrier protein → Malonyl-CoA + Holo-[carboxylase]  (cytosol)
   Genes: bin15.fa_assembly.RAST.CDS.1372_mRNA and bin15.fa_assembly.RAST.CDS.728 and bin15.fa_assembly.RAST.CDS.1372 and bin15.fa_assembly.RAST.CDS.727 and bin15.fa_assembly.RAST.CDS.728_mRNA and bin15.fa_assembly.RAST.CDS.727_mRNA
   Rhea 54731; KEGG R04386; MetaNetX MNXR95220

31. 11-methyl-3-hydroxy-dodecanoyl-ACP hydro-lyase, EC 4.2.1.0
   11-methyl-3-hydroxy-dodecanoyl-ACP ⇌ H2O + 11-methyl-trans-dodec-2-enoyl-ACP  (cytosol)
   Genes: bin15.fa_assembly.RAST.CDS.1473 and bin15.fa_assembly.RAST.CDS.1473_mRNA
   MetaNetX MNXR134895

32. 14-methyl-3-hydroxy-hexa-decanoyl-ACP hydro-lyase, EC 4.2.1.0
   14-methyl-3-hydroxy-hexa-decanoyl-ACP ⇌ H2O + 14-methyl-trans-hexa-dec-2-enoyl-ACP  (cytosol)
   Genes: bin15.fa_assembly.RAST.CDS.1473 and bin15.fa_assembly.RAST.CDS.1473_mRNA
   MetaNetX MNXR134878

33. aminopeptidase, EC 3.4.13.18
   H2O + Ala-Leu → L-Alanine + L-Leucine  (cytosol)
   Genes: bin15.fa_assembly.RAST.CDS.898 and bin15.fa_assembly.RAST.CDS.898_mRNA
   Rhea 37292; MetaNetX MNXR123348

34. 15-methyl-3-hydroxy-hexa-decanoyl-ACP hydro-lyase, EC 4.2.1.0
   15-methyl-3-hydroxy-hexa-decanoyl-ACP ⇌ H2O + 15-methyl-trans-hexa-dec-2-enoyl-ACP  (cytosol)
   Genes: bin15.fa_assembly.RAST.CDS.1473 and bin15.fa_assembly.RAST.CDS.1473_mRNA
   MetaNetX MNXR134903

35. FACOAL170(anteiso), EC 6.2.1.3
   ATP + CoA + fa12 → PPi + AMP + fa12coa  (cytosol)
   Genes: bin15.fa_assembly.RAST.CDS.1490_mRNA and bin15.fa_assembly.RAST.CDS.766_mRNA and bin15.fa_assembly.RAST.CDS.424 and bin15.fa_assembly.RAST.CDS.766 and bin15.fa_assembly.RAST.CDS.424_mRNA and bin15.fa_assembly.RAST.CDS.1275 and bin15.fa_assembly.RAST.CDS.1275_mRNA and bin15.fa_assembly.RAST.CDS.1490
   MetaNetX MNXR134819

36. anteisopentadecanoyl-phosphatidate cytidylyltransferase, EC 2.7.7.41
   CTP + 1,2-dianteisopentadecanoyl-sn-glycerol 3-phosphate → PPi + H+ + CDP-1,2-dianteisopentadecanoylglycerol  (cytosol)
   Genes: bin15.fa_assembly.RAST.CDS.157 and bin15.fa_assembly.RAST.CDS.157_mRNA
   MetaNetX MNXR136220

37. anteisopentadecanoyl-CDPdiacylglycerol:sn-glycerol-3-phosphate 3-phosphatidyltransferase, EC 2.7.8.5
   Glycerol-3-phosphate + CDP-1,2-dianteisopentadecanoylglycerol ⇌ CMP + Dianteisopentadecanoylphosphatidylglycerophosphate  (cytosol)
   Genes: bin15.fa_assembly.RAST.CDS.798 and bin15.fa_assembly.RAST.CDS.798_mRNA
   MetaNetX MNXR136259

38. acyl-CoA dehydrogenase (decanoyl-CoA)
   NADH + H+ + (2E)-Decenoyl-CoA → NAD + Decanoyl-CoA  (cytosol)
   Genes: bin15.fa_assembly.RAST.CDS.109_mRNA and bin15.fa_assembly.RAST.CDS.108 and bin15.fa_assembly.RAST.CDS.109 and bin15.fa_assembly.RAST.CDS.108_mRNA
   MetaNetX MNXR95312

39. anteisoheptadecanoyl-phosphatidate cytidylyltransferase, EC 2.7.7.41
   CTP + 1,2-dianteisoheptadecanoyl-sn-glycerol 3-phosphate → PPi + H+ + CDP-1,2-dianteisoheptadecanoylglycerol  (cytosol)
   Genes: bin15.fa_assembly.RAST.CDS.157 and bin15.fa_assembly.RAST.CDS.157_mRNA
   MetaNetX MNXR136217

40. anteisoheptadecanoyl-CDPdiacylglycerol:sn-glycerol-3-phosphate 3-phosphatidyltransferase, EC 2.7.8.5
   Glycerol-3-phosphate + CDP-1,2-dianteisoheptadecanoylglycerol ⇌ CMP + Dianteisoheptadecanoylphosphatidylglycerophosphate  (cytosol)
   Genes: bin15.fa_assembly.RAST.CDS.798 and bin15.fa_assembly.RAST.CDS.798_mRNA
   MetaNetX MNXR136256

41. 10-methyl-3-hydroxy-dodecanoyl-ACP hydro-lyase, EC 4.2.1.0
   10-methyl-3-hydroxy-dodecanoyl-ACP ⇌ H2O + 10-methyl-trans-dodec-2-enoyl-ACP  (cytosol)
   Genes: bin15.fa_assembly.RAST.CDS.1473 and bin15.fa_assembly.RAST.CDS.1473_mRNA
   MetaNetX MNXR134870

42. 3-Oxooctodecanoyl-ACP:malonyl-[acyl-carrier-protein] C-acyltransferase (decarboxylating), EC 2.3.1.0
   hexadecanoyl-acp + Malonyl-acyl-carrierprotein- → CO2 + ACP + 3-Oxooctodecanoyl-ACP  (cytosol)
   Genes: bin15.fa_assembly.RAST.CDS.459_mRNA and bin15.fa_assembly.RAST.CDS.7 and bin15.fa_assembly.RAST.CDS.7_mRNA and bin15.fa_assembly.RAST.CDS.459
   MetaNetX MNXR134955

43. isopentadecanoyl-lipoteichoic acid synthesis (n=24), linked, N-acetylglucosamine substituted, EC 2.7.8.-
   24 UDP-N-acetylglucosamine + Isopentadecanoyllipoteichoic acid (n=24), linked, unsubstituted ⇌ 24 UDP + Isopentadecanoyllipoteichoic acid (n=24), linked, N-acetyl-D-glucosamine  (cytosol)
   Genes: bin15.fa_assembly.RAST.CDS.1348 and bin15.fa_assembly.RAST.CDS.1348_mRNA
   MetaNetX MNXR136309

44. DNA synthesis
   0.516638 dATP + 0.516638 dGTP + 0.516638 dCTP + 0.516638 TTP → DNA + 2.06655 PPi  (cytosol)
   Genes: bin15.fa_assembly.RAST.CDS.572_mRNA and bin15.fa_assembly.RAST.CDS.1032 and bin15.fa_assembly.RAST.CDS.204_mRNA and bin15.fa_assembly.RAST.CDS.83_mRNA and bin15.fa_assembly.RAST.CDS.641 and bin15.fa_assembly.RAST.CDS.863 and bin15.fa_assembly.RAST.CDS.1067_mRNA and bin15.fa_assembly.RAST.CDS.279 and bin15.fa_assembly.RAST.CDS.637_mRNA and bin15.fa_assembly.RAST.CDS.640_mRNA and bin15.fa_assembly.RAST.CDS.225 and bin15.fa_assembly.RAST.CDS.1531_mRNA and bin15.fa_assembly.RAST.CDS.279_mRNA and bin15.fa_assembly.RAST.CDS.636 and bin15.fa_assembly.RAST.CDS.1531 and bin15.fa_assembly.RAST.CDS.225_mRNA and bin15.fa_assembly.RAST.CDS.1495 and bin15.fa_assembly.RAST.CDS.640 and bin15.fa_assembly.RAST.CDS.83 and bin15.fa_assembly.RAST.CDS.1530_mRNA and bin15.fa_assembly.RAST.CDS.1452 and bin15.fa_assembly.RAST.CDS.276_mRNA and bin15.fa_assembly.RAST.CDS.1495_mRNA and bin15.fa_assembly.RAST.CDS.637 and bin15.fa_assembly.RAST.CDS.1452_mRNA and bin15.fa_assembly.RAST.CDS.1067 and bin15.fa_assembly.RAST.CDS.667_mRNA and bin15.fa_assembly.RAST.CDS.1530 and bin15.fa_assembly.RAST.CDS.276 and bin15.fa_assembly.RAST.CDS.641_mRNA and bin15.fa_assembly.RAST.CDS.580 and bin15.fa_assembly.RAST.CDS.636_mRNA and bin15.fa_assembly.RAST.CDS.580_mRNA and bin15.fa_assembly.RAST.CDS.1032_mRNA and bin15.fa_assembly.RAST.CDS.730 and bin15.fa_assembly.RAST.CDS.730_mRNA and bin15.fa_assembly.RAST.CDS.204 and bin15.fa_assembly.RAST.CDS.863_mRNA and bin15.fa_assembly.RAST.CDS.572 and bin15.fa_assembly.RAST.CDS.667
   MetaNetX MNXR142134

45. FACOAL140(ISO), EC 6.2.1.3
   ATP + CoA + fa1 → PPi + AMP + fa1coa  (cytosol)
   Genes: bin15.fa_assembly.RAST.CDS.1490_mRNA and bin15.fa_assembly.RAST.CDS.766_mRNA and bin15.fa_assembly.RAST.CDS.424 and bin15.fa_assembly.RAST.CDS.766 and bin15.fa_assembly.RAST.CDS.424_mRNA and bin15.fa_assembly.RAST.CDS.1275 and bin15.fa_assembly.RAST.CDS.1275_mRNA and bin15.fa_assembly.RAST.CDS.1490
   MetaNetX MNXR134815

46. trans-Octodec-2-enoyl-ACP hydro-lyase, EC 4.2.1.0
   3-Hydroxyoctodecanoyl-ACP ⇌ H2O + trans-Octodec-2-enoyl-ACP  (cytosol)
   Genes: bin15.fa_assembly.RAST.CDS.1473 and bin15.fa_assembly.RAST.CDS.1473_mRNA
   MetaNetX MNXR134957

47. FACOAL170(ISO), EC 6.2.1.3
   ATP + CoA + fa11 → PPi + AMP + fa11coa  (cytosol)
   Genes: bin15.fa_assembly.RAST.CDS.1490_mRNA and bin15.fa_assembly.RAST.CDS.766_mRNA and bin15.fa_assembly.RAST.CDS.424 and bin15.fa_assembly.RAST.CDS.766 and bin15.fa_assembly.RAST.CDS.424_mRNA and bin15.fa_assembly.RAST.CDS.1275 and bin15.fa_assembly.RAST.CDS.1275_mRNA and bin15.fa_assembly.RAST.CDS.1490
   MetaNetX MNXR134820

48. 4-methyl-3-hydroxy-hexanoyl-ACP hydro-lyase, EC 4.2.1.0
   4-methyl-3-hydroxy-hexanoyl-ACP ⇌ H2O + 4-methyl-trans-hex-2-enoyl-ACP  (cytosol)
   Genes: bin15.fa_assembly.RAST.CDS.1473 and bin15.fa_assembly.RAST.CDS.1473_mRNA
   MetaNetX MNXR134858

49. stearoyl-lipoteichoic acid synthesis (n=24), linked, N-acetylglucosamine substituted, EC 2.7.8.-
   24 UDP-N-acetylglucosamine + Stearoyllipoteichoic acid (n=24), linked, unsubstituted ⇌ 24 UDP + Stearoyllipoteichoic acid (n=24), linked, N-acetyl-D-glucosamine  (cytosol)
   Genes: bin15.fa_assembly.RAST.CDS.1348 and bin15.fa_assembly.RAST.CDS.1348_mRNA
   MetaNetX MNXR136305

50. FACOAL150(ISO), EC 6.2.1.3
   ATP + CoA + fa3 → PPi + AMP + fa3coa  (cytosol)
   Genes: bin15.fa_assembly.RAST.CDS.1490_mRNA and bin15.fa_assembly.RAST.CDS.766_mRNA and bin15.fa_assembly.RAST.CDS.424 and bin15.fa_assembly.RAST.CDS.766 and bin15.fa_assembly.RAST.CDS.424_mRNA and bin15.fa_assembly.RAST.CDS.1275 and bin15.fa_assembly.RAST.CDS.1275_mRNA and bin15.fa_assembly.RAST.CDS.1490
   MetaNetX MNXR134817

51. isopentadecanoyl-phosphatidate cytidylyltransferase, EC 2.7.7.41
   CTP + 1,2-diisopentadecanoyl-sn-glycerol 3-phosphate → PPi + H+ + CDP-1,2-diisopentadecanoylglycerol  (cytosol)
   Genes: bin15.fa_assembly.RAST.CDS.157 and bin15.fa_assembly.RAST.CDS.157_mRNA
   MetaNetX MNXR136219

52. isopentadecanoyl-CDPdiacylglycerol:sn-glycerol-3-phosphate 3-phosphatidyltransferase, EC 2.7.8.5
   Glycerol-3-phosphate + CDP-1,2-diisopentadecanoylglycerol ⇌ CMP + Diisopentadecanoylphosphatidylglycerophosphate  (cytosol)
   Genes: bin15.fa_assembly.RAST.CDS.798 and bin15.fa_assembly.RAST.CDS.798_mRNA
   MetaNetX MNXR136258

53. isohexadecanoyl-lipoteichoic acid synthesis (n=24), linked, N-acetylglucosamine substituted, EC 2.7.8.-
   24 UDP-N-acetylglucosamine + Isohexadecanoyllipoteichoic acid (n=24), linked, unsubstituted ⇌ 24 UDP + Isohexadecanoyllipoteichoic acid (n=24), linked, N-acetyl-D-glucosamine  (cytosol)
   Genes: bin15.fa_assembly.RAST.CDS.1348 and bin15.fa_assembly.RAST.CDS.1348_mRNA
   MetaNetX MNXR136311

54. mRNA synthesis
   0.524496 ATP + 0.644609 GTP + 0.400378 CTP + 0.432409 UTP → mRNA + 2.00189 PPi  (cytosol)
   Genes: bin15.fa_assembly.RAST.CDS.1397 and bin15.fa_assembly.RAST.CDS.1398_mRNA and bin15.fa_assembly.RAST.CDS.1494 and bin15.fa_assembly.RAST.CDS.643 and bin15.fa_assembly.RAST.CDS.1024 and bin15.fa_assembly.RAST.CDS.281 and bin15.fa_assembly.RAST.CDS.1398 and bin15.fa_assembly.RAST.CDS.281_mRNA and bin15.fa_assembly.RAST.CDS.643_mRNA and bin15.fa_assembly.RAST.CDS.1024_mRNA and bin15.fa_assembly.RAST.CDS.1397_mRNA and bin15.fa_assembly.RAST.CDS.1494_mRNA
   MetaNetX MNXR134851

55. acyl-CoA dehydrogenase (dodecanoyl-CoA)
   NADH + H+ + (2E)-Dodecenoyl-CoA → NAD + Lauroyl-CoA  (cytosol)
   Genes: bin15.fa_assembly.RAST.CDS.109_mRNA and bin15.fa_assembly.RAST.CDS.108 and bin15.fa_assembly.RAST.CDS.109 and bin15.fa_assembly.RAST.CDS.108_mRNA
   MetaNetX MNXR95313

56. myristoyl-lipoteichoic acid synthesis (n=24), linked, N-acetylglucosamine substituted, EC 2.7.8.-
   24 UDP-N-acetylglucosamine + Myristoyllipoteichoic acid (n=24), linked, unsubstituted ⇌ 24 UDP + Myristoyllipoteichoic acid (n=24), linked, N-acetyl-D-glucosamine  (cytosol)
   Genes: bin15.fa_assembly.RAST.CDS.1348 and bin15.fa_assembly.RAST.CDS.1348_mRNA
   MetaNetX MNXR136304

57. Cystathionine L-homocysteine-lyase (deaminating), EC 4.4.1.8
   H2O + Cystathionine → NH3 + Pyruvate + Homocysteine  (cytosol)
   Genes: bin15.fa_assembly.RAST.CDS.648 and bin15.fa_assembly.RAST.CDS.648_mRNA
   Rhea 13966; KEGG R01285; MetaNetX MNXR132627

58. UTP:pyruvate 2-O-phosphotransferase, EC 2.7.1.40
   Pyruvate + UTP → UDP + Phosphoenolpyruvate + H+  (cytosol)
   Genes: bin15.fa_assembly.RAST.CDS.1370
   Rhea 56951; KEGG R00659; MetaNetX MNXR103372

59. CTP:pyruvate 2-O-phosphotransferase, EC 2.7.1.40
   Pyruvate + CTP → Phosphoenolpyruvate + H+ + CDP  (cytosol)
   Genes: bin15.fa_assembly.RAST.CDS.1370
   Rhea 56955; KEGG R00572; MetaNetX MNXR103373

60. isoheptadecanoyl-phosphatidate cytidylyltransferase, EC 2.7.7.41
   CTP + 1,2-diisoheptadecanoyl-sn-glycerol 3-phosphate → PPi + H+ + CDP-1,2-diisoheptadecanoylglycerol  (cytosol)
   Genes: bin15.fa_assembly.RAST.CDS.157 and bin15.fa_assembly.RAST.CDS.157_mRNA
   MetaNetX MNXR136216

61. isoheptadecanoyl-CDPdiacylglycerol:sn-glycerol-3-phosphate 3-phosphatidyltransferase, EC 2.7.8.5
   Glycerol-3-phosphate + CDP-1,2-diisoheptadecanoylglycerol ⇌ CMP + Diisoheptadecanoylphosphatidylglycerophosphate  (cytosol)
   Genes: bin15.fa_assembly.RAST.CDS.798 and bin15.fa_assembly.RAST.CDS.798_mRNA
   MetaNetX MNXR136255

62. isotetradecanoyl-lipoteichoic acid synthesis (n=24), linked, N-acetylglucosamine substituted, EC 2.7.8.-
   24 UDP-N-acetylglucosamine + Isotetradecanoyllipoteichoic acid (n=24), linked, unsubstituted ⇌ 24 UDP + Isotetradecanoyllipoteichoic acid (n=24), linked, N-acetyl-D-glucosamine  (cytosol)
   Genes: bin15.fa_assembly.RAST.CDS.1348 and bin15.fa_assembly.RAST.CDS.1348_mRNA
   MetaNetX MNXR136308

63. hydrogen:ferredoxin oxidoreductase, EC 1.12.7.2, 1.12.99.-
   2 H+ + 2 Reducedferredoxin ⇌ 2 Oxidizedferredoxin + H2  (cytosol)
   Genes: bin15.fa_assembly.RAST.CDS.1197_mRNA and bin15.fa_assembly.RAST.CDS.1197
   KEGG R00019; MetaNetX MNXR100757

64. trans,trans,cis-geranylgeranyl-diphosphate:isopentenyl-diphosphategeranylgeranylcistransferase, EC 2.5.1.31, 2.5.1.-
   Isopentenyldiphosphate + trans,trans,cis-Geranylgeranyl diphosphate → PPi + H+ + ditrans,dicis-Pentaprenyl diphosphate  (cytosol)
   Genes: bin15.fa_assembly.RAST.CDS.158_mRNA and bin15.fa_assembly.RAST.CDS.158
   KEGG R08748; MetaNetX MNXR112247

65. ditrans,dicis-pentaprenyl-diphosphate:isopentenyl-diphosphatepentaprenylcistransferase, EC 2.5.1.31, 2.5.1.-
   Isopentenyldiphosphate + ditrans,dicis-Pentaprenyl diphosphate → PPi + H+ + ditrans,tricis-Hexaprenyl diphosphate  (cytosol)
   Genes: bin15.fa_assembly.RAST.CDS.158_mRNA and bin15.fa_assembly.RAST.CDS.158
   KEGG R08749; MetaNetX MNXR112248

66. ditrans,tricis-hexaprenyl-diphosphate:isopentenyl-diphosphatehexaprenylcistransferase, EC 2.5.1.31, 2.5.1.-
   Isopentenyldiphosphate + ditrans,tricis-Hexaprenyl diphosphate → PPi + H+ + ditrans,tetracis-Heptaprenyl diphosphate  (cytosol)
   Genes: bin15.fa_assembly.RAST.CDS.158_mRNA and bin15.fa_assembly.RAST.CDS.158
   KEGG R08750; MetaNetX MNXR112249

67. ditrans,tetracis-heptaprenyl-diphosphate:isopentenyl-diphosphateheptaprenylcistransferase, EC 2.5.1.31, 2.5.1.-
   Isopentenyldiphosphate + ditrans,tetracis-Heptaprenyl diphosphate → PPi + H+ + ditrans,pentacis-Octaprenyl diphosphate  (cytosol)
   Genes: bin15.fa_assembly.RAST.CDS.158_mRNA and bin15.fa_assembly.RAST.CDS.158
   KEGG R08751; MetaNetX MNXR112250

68. ditrans,pentacis-octaprenyl-diphosphate:isopentenyl-diphosphateoctaprenylcistransferase, EC 2.5.1.31, 2.5.1.-
   Isopentenyldiphosphate + ditrans,pentacis-Octaprenyl diphosphate → PPi + H+ + ditrans,hexacis-Nonaprenyl diphosphate  (cytosol)
   Genes: bin15.fa_assembly.RAST.CDS.158_mRNA and bin15.fa_assembly.RAST.CDS.158
   KEGG R08752; MetaNetX MNXR112251

69. ditrans,hexacis-nonaprenyl-diphosphate:isopentenyl-diphosphatenonaprenylcistransferase, EC 2.5.1.31, 2.5.1.-
   Isopentenyldiphosphate + ditrans,hexacis-Nonaprenyl diphosphate → PPi + H+ + all trans Decaprenyl diphosphate  (cytosol)
   Genes: bin15.fa_assembly.RAST.CDS.158_mRNA and bin15.fa_assembly.RAST.CDS.158
   KEGG R08753; MetaNetX MNXR139637, MNXR112252

70. di-trans,poly-cis-decaprenyl-diphosphate:isopentenyl-diphosphate undecaprenylcistransferase, EC 2.5.1.31, 2.5.1.-
   Isopentenyldiphosphate + all trans Decaprenyl diphosphate → PPi + H+ + Bactoprenyl diphosphate  (cytosol)
   Genes: bin15.fa_assembly.RAST.CDS.158_mRNA and bin15.fa_assembly.RAST.CDS.158
   Rhea 18252; KEGG R07269; MetaNetX MNXR139515, MNXR110952

71. rxn04132
   H2O + 5-Hydroxyisourate → CO2 + H+ + (R)-Allantoin  (cytosol)
   KEGG R06063; MetaNetX MNXR110012

72. rxn04133
   H2O + 5-Hydroxyisourate → CO2 + H+ + Allantoin  (cytosol)
   KEGG R06064; MetaNetX MNXR110013, MNXR134600

73. RXN-13329
   NH3 + Glyoxalate → H2O + Iminoglycine  (cytosol)
   Rhea 33350, 33348; KEGG R10245; MetaNetX MNXR113603

74. Spermidine synthase
   S-Adenosyl-L-methionine + Putrescine → CO2 + 5-Methylthioadenosine + Spermidine  (cytosol)
   MetaNetX MNXR137342

75. rxn12008, EC 2.5.1.-
   Isopentenyldiphosphate + all-trans-Heptaprenyl diphosphate → PPi + H+ + Farnesylfarnesylgeraniol  (cytosol)
   KEGG R05611; MetaNetX MNXR109713

76. stearoyl-cardiolipin synthase
   2 Phosphatidylglycerol dioctadecanoyl → Glycerol + Stearoylcardiolipin (B. subtilis)  (cytosol)
   MetaNetX MNXR136332

77. NAD kinase (dTTP), EC 2.7.1.23
   NAD + TTP → NADP + H+ + dTDP  (cytosol)
   MetaNetX MNXR142368

78. sirohydrochlorin dehydrogenase (NAD)
   Precorrin 2 + NAD → NADH + 2 H+ + sirohydrochlorin 2  (cytosol)
   MetaNetX MNXR104374